One subsystem of blankName (saracardoso/Metabolic_Models), a genome-scale metabolic model of Homo sapiens: 230 reactions and 97 genes (part 1 of 2).

1. MAR01581, EC 1.14.13.17
   cholesterol + H+ + NADPH + O2 => 7alpha-hydroxycholesterol + H2O + NADP+  (endoplasmic reticulum)
   Genes: CYP7A1
   Evidence: PMID 1591235, 2106520, 7288293 Closed in the default model.

2. MAR01584, EC 1.1.1.181
   7alpha-hydroxycholesterol + NAD+ => 7alpha-hydroxycholest-4-en-3-one + H+ + NADH  (endoplasmic reticulum)
   Genes: HSD3B7 Closed in the default model.

3. MAR01589, EC 1.14.13.95
   7alpha-hydroxycholest-4-en-3-one + H+ + NADPH + O2 => 7alpha,12alpha-dihydroxycholest-4-en-3-one + H2O + NADP+  (endoplasmic reticulum)
   Genes: CYP8B1
   Evidence: PMID 1591235, 6806291

4. MAR01590, EC 1.14.13.95
   7alpha-hydroxycholest-4-en-3-one + H+ + NADH + O2 => 7alpha,12alpha-dihydroxycholest-4-en-3-one + H2O + NAD+  (endoplasmic reticulum)
   Genes: CYP8B1 Closed in the default model.

5. MAR01585, EC 1.1.1.181
   7alpha-hydroxycholesterol + NADP+ => 7alpha-hydroxycholest-4-en-3-one + H+ + NADPH  (endoplasmic reticulum)
   Genes: HSD3B7
   Evidence: PMID 12679481 Closed in the default model.

6. MAR01595, EC 1.3.1.3, 1.3.99.6
   7alpha,12alpha-dihydroxycholest-4-en-3-one + H+ + NADPH => 7alpha,12alpha-dihydroxy-5beta-cholestan-3-one + NADP+  (cytosol)
   Genes: AKR1D1
   Evidence: PMID 7508385

7. MAR01598, EC 1.1.1.50
   7alpha,12alpha-dihydroxy-5beta-cholestan-3-one + H+ + NADH => 5beta-cholestan-3alpha,7alpha,12alpha-triol + NAD+  (cytosol)
   Genes: AKR1C4
   Evidence: PMID 1591235, 3459552

8. MAR01604, EC 1.14.13.15
   5beta-cholestan-3alpha,7alpha,12alpha-triol + H+ + NADPH + O2 => 5beta-cholestane-3alpha,7alpha,12alpha,26-tetrol + H2O + NADP+  (cytosol)
   Genes: CYP27A1
   Evidence: PMID 1591235, 271969, 4026854, 7077149 Closed in the default model.

9. MAR01608, EC 1.14.13.15
   5beta-cholestane-3alpha,7alpha,12alpha,26-tetrol + NAD+ => 3alpha,7alpha,12alpha-trihydroxy-5beta-cholestan-26-al + H+ + NADH  (cytosol)
   Genes: CYP27A1
   Evidence: PMID 1591235, 6338006 Closed in the default model.

10. MAR01611, EC 1.14.13.15
   3alpha,7alpha,12alpha-trihydroxy-5beta-cholestan-26-al + H2O + NAD+ => 3alpha,7alpha,12alpha-trihydroxy-5beta-cholestanate + 2 H+ + NADH  (cytosol)
   Genes: CYP27A1
   Evidence: PMID 1591235, 5723340, 5914340 Closed in the default model.

11. MAR01627, EC 6.2.1.7
   3alpha,7alpha,12alpha-trihydroxy-5beta-cholestanate + ATP + CoA => 25(R)THCA-CoA + AMP + PPi  (cytosol)
   Genes: SLC27A5 or SLC27A2
   Evidence: PMID 10479480, 10749848, 11980911

12. Aldehyde Dehydrogenase (NAD+), EC 1.2.1.3
   3alpha,7alpha,12alpha-trihydroxy-5beta-cholestanate + 2 H+ + NADH => H2O + NAD+ + 3alpha,7alpha,12alpha-trihydroxy-5beta-cholestan-27-al  (cytosol)
   Genes: ALDH3A1 or ALDH9A1
   Evidence: PMID 1591235 Closed in the default model.

13. RE2626C
   H2O + NADP+ + 3alpha,7alpha,12alpha-trihydroxy-5beta-cholestan-27-al => 3alpha,7alpha,12alpha-trihydroxy-5beta-cholestanate + 2 H+ + NADPH  (cytosol)
   Evidence: PMID 9210654, 9660774 Closed in the default model.

14. MAR01803, EC 1.14.13.15
   3alpha,7alpha,12alpha-trihydroxy-5beta-cholestan-26-al + H+ + NADH => 5beta-cholestane-3alpha,7alpha,12alpha,27-tetraol + NAD+  (cytosol)
   Genes: CYP27A1
   Evidence: PMID 9660774 Closed in the default model.

15. MAR01804, EC 1.14.13.-
   5beta-cholestane-3alpha,7alpha,12alpha,27-tetraol + H+ + NADPH + O2 => 5beta-cholestane-3alpha,7alpha,12alpha,27,27-pentaol + H2O + NADP+  (cytosol)
   Genes: CYP2E1 or CYP27A1
   Evidence: PMID 9210654, 9660774 Closed in the default model.

16. RE3252C
   5beta-cholestane-3alpha,7alpha,12alpha,27,27-pentaol => H2O + 3alpha,7alpha,12alpha-trihydroxy-5beta-cholestan-27-al  (cytosol)
   Evidence: PMID 9210654, 9660774 Closed in the default model.

17. RE3251C
   5beta-cholestane-3alpha,7alpha,12alpha,26-tetrol + H+ + NADPH + O2 => 5beta-cholestane-3alpha,7alpha,12alpha,27,27-pentaol + H2O + NADP+  (cytosol)
   Evidence: PMID 9210654, 9660774 Closed in the default model.

18. MAR01599, EC 1.1.1.50, 1.1.1.213
   7alpha,12alpha-dihydroxy-5beta-cholestan-3-one + H+ + NADPH => 5beta-cholestan-3alpha,7alpha,12alpha-triol + NADP+  (cytosol)
   Genes: AKR1C2 or AKR1C1 or AKR1C3 or AKR1C4
   Evidence: PMID 1591235, 3459552 Closed in the default model.

19. MAR01605, EC 1.14.13.15
   5beta-cholestan-3alpha,7alpha,12alpha-triol + H+ + NADPH + O2 => 5beta-cholestane-3alpha,7alpha,12alpha,26-tetrol + H2O + NADP+  (mitochondria)
   Genes: CYP27A1
   Evidence: PMID 1708392, 2019602, 9660774 Closed in the default model.

20. MAR01609, EC 1.14.13.15
   5beta-cholestane-3alpha,7alpha,12alpha,26-tetrol + NAD+ => 3alpha,7alpha,12alpha-trihydroxy-5beta-cholestan-26-al + H+ + NADH  (mitochondria)
   Genes: CYP27A1 Closed in the default model.

21. MAR01613, EC 1.14.13.15
   3alpha,7alpha,12alpha-trihydroxy-5beta-cholestan-26-al + NADH + O2 => 3alpha,7alpha,12alpha-trihydroxy-5beta-cholestanate + H2O + NAD+  (mitochondria)
   Genes: CYP27A1 Closed in the default model.

22. Aldehyde Dehydrogenase (NAD+), EC 1.2.1.3
   3alpha,7alpha,12alpha-trihydroxy-5beta-cholestanate + 2 H+ + NADH => 3alpha,7alpha,12alpha-trihydroxy-5beta-cholestan-27-al + H2O + NAD+  (mitochondria)
   Genes: ALDH2 or ALDH1B1 or ALDH7A1
   Evidence: PMID 1591235 Closed in the default model.

23. MAR01806, EC 1.14.13.15
   3alpha,7alpha,12alpha-trihydroxy-5beta-cholestan-27-al + H+ + NADH => 5beta-cholestane-3alpha,7alpha,12alpha,27-tetraol + NAD+  (mitochondria)
   Genes: CYP27A1
   Evidence: PMID 9660774 Closed in the default model.

24. MAR01805, EC 1.14.13.-
   5beta-cholestane-3alpha,7alpha,12alpha,27-tetraol + H+ + NADPH + O2 => 5beta-cholestane-3alpha,7alpha,12alpha,27,27-pentaol + H2O + NADP+  (mitochondria)
   Genes: CYP2E1 or CYP27A1
   Evidence: PMID 9210654, 9660774 Closed in the default model.

25. MAR01807, EC 1.14.13.15
   3alpha,7alpha,12alpha-trihydroxy-5beta-cholestan-27-al + H2O => 5beta-cholestane-3alpha,7alpha,12alpha,27,27-pentaol  (mitochondria)
   Genes: CYP27A1
   Evidence: PMID 9210654, 9660774 Closed in the default model.

26. RE2626M
   3alpha,7alpha,12alpha-trihydroxy-5beta-cholestan-27-al + H2O + NADP+ => 3alpha,7alpha,12alpha-trihydroxy-5beta-cholestanate + 2 H+ + NADPH  (mitochondria)
   Genes: CYP27A1
   Evidence: PMID 9210654, 9660774 Closed in the default model.

27. MAR01614, EC 1.14.13.15
   3alpha,7alpha,12alpha-trihydroxy-5beta-cholestan-26-al + NADPH + O2 => 3alpha,7alpha,12alpha-trihydroxy-5beta-cholestanate + H2O + NADP+  (mitochondria)
   Genes: CYP27A1
   Evidence: PMID 1708392, 9660774 Closed in the default model.

28. MAR01610, EC 1.14.13.15
   5beta-cholestane-3alpha,7alpha,12alpha,26-tetrol + NADP+ => 3alpha,7alpha,12alpha-trihydroxy-5beta-cholestan-26-al + H+ + NADPH  (mitochondria)
   Genes: CYP27A1
   Evidence: PMID 1708392, 9660774 Closed in the default model.

29. RE2625M, EC 1.14.13.67
   5beta-cholestane-3alpha,7alpha,12alpha,26-tetrol + NAD+ => 3alpha,7alpha,12alpha-trihydroxy-5beta-cholestan-27-al + H+ + NADH  (mitochondria)
   Genes: CYP27A1
   Evidence: PMID 9660774 Closed in the default model.

30. RE3251M
   5beta-cholestane-3alpha,7alpha,12alpha,26-tetrol + H+ + NADPH + O2 => 5beta-cholestane-3alpha,7alpha,12alpha,27,27-pentaol + H2O + NADP+  (mitochondria)
   Genes: CYP27A1
   Evidence: PMID 9210654, 9660774 Closed in the default model.

31. MAR01624, EC 6.2.1.7
   3alpha,7alpha,12alpha-trihydroxy-5beta-cholestanate + ATP + CoA => 25(R)THCA-CoA + AMP + PPi  (endoplasmic reticulum)
   Genes: SLC27A5 or SLC27A2
   Evidence: PMID 10198260, 3183523, 8301225 Closed in the default model.

32. MAR01625, EC 6.2.1.7
   3alpha,7alpha,12alpha-trihydroxy-5beta-cholestanate + ATP + CoA => 25(R)THCA-CoA + AMP + PPi  (peroxisome)
   Genes: SLC27A5 or SLC27A2 Closed in the default model.

33. MAR01632, EC 5.1.99.4
   25(R)THCA-CoA => 25(S)THCA-CoA  (peroxisome)
   Genes: AMACR
   Evidence: PMID 11864182, 11060344, 10709654, 11060344, 11060344

34. MAR01638, EC 1.3.3.6, 1.17.99.-
   25(S)THCA-CoA + FADH2 + O2 => 3alpha,7alpha,12alpha-trihydroxy-5beta-cholest-24-enoyl-CoA + FAD + 2 H2O  (peroxisome)
   Genes: ACOX3 or ACOX1

35. MAR01642, EC 4.2.1.107
   3alpha,7alpha,12alpha-trihydroxy-5beta-cholest-24-enoyl-CoA + H2O => (24R,25R)3alpha,7alpha,12alpha,24-tetrahydroxy-5beta-cholestanoyl-CoA  (peroxisome)
   Genes: ACAA1 and EHHADH and HSD17B4
   Evidence: PMID 8902629

36. MAR01646, EC 1.1.1.35, 1.1.1.211
   (24R,25R)3alpha,7alpha,12alpha,24-tetrahydroxy-5beta-cholestanoyl-CoA + NAD+ => 3alpha,7alpha,12alpha-trihydroxy-5beta-24-oxocholestanoyl-CoA + H+ + NADH  (peroxisome)
   Genes: ACAA1 and EHHADH and HSD17B4
   Evidence: PMID 11330072

37. MAR01652, EC 2.3.1.176, 2.3.1.16
   3alpha,7alpha,12alpha-trihydroxy-5beta-24-oxocholestanoyl-CoA + CoA => choloyl-CoA + propanoyl-CoA  (peroxisome)
   Genes: ACAA1 or SCP2 or MYO5B
   Evidence: PMID 1121274, 11356164, 6378901

38. MAR01663, EC 3.1.2.27
   choloyl-CoA + H2O => cholate + CoA + H+  (peroxisome)
   Genes: ACOT8
   Evidence: PMID 11454857, 10944470, 10817395, 11673457 Closed in the default model.

39. MAR01667, EC 2.3.1.65
   choloyl-CoA + taurine => CoA + taurocholate  (peroxisome)
   Genes: BAAT
   Evidence: PMID 10884298, 12239217, 12543708, 15026425, 3741411, 6884990

40. Bile Acid Coenzyme A: Amino Acid N-Acyltransferase, EC 2.3.1.65
   choloyl-CoA + glycine => CoA + glycocholate  (peroxisome)
   Genes: BAAT Closed in the default model.

41. Hydroxysteroid (17-Beta) Dehydrogenase 4, EC 3.10.1.1
   3alpha,7alpha,12alpha-trihydroxy-5beta-cholest-24-enoyl-CoA + H+ + NADPH + O2 => 3alpha,7alpha,12alpha-trihydroxy-5beta-24-oxocholestanoyl-CoA + H2O + NADP+  (peroxisome)
   Genes: HSD17B4

42. MAR01639, EC 1.3.3.6, 1.17.99.-
   25(S)THCA-CoA + O2 => 3alpha,7alpha,12alpha-trihydroxy-5beta-cholest-24-enoyl-CoA + H2O2  (peroxisome)
   Genes: ACOX3 or ACOX1
   Evidence: PMID 11356170, 8943006 Closed in the default model.

43. MAR01635, EC 5.1.99.4
   25(R)THCA-CoA => 25(S)THCA-CoA  (mitochondria)
   Genes: AMACR
   Evidence: PMID 11864182, 11060344, 10709654, 11060344, 11060344

44. MAR01637, EC 1.3.3.6, 1.17.99.-
   25(S)THCA-CoA + O2 => 3alpha,7alpha,12alpha-trihydroxy-5beta-cholest-24-enoyl-CoA + H2O2  (mitochondria)
   Genes: ACOX3 or ACOX1
   Evidence: PMID 10709654

45. MAR01653, EC 2.3.1.176, 2.3.1.16
   3alpha,7alpha,12alpha-trihydroxy-5beta-24-oxocholestanoyl-CoA + CoA => choloyl-CoA + propanoyl-CoA  (mitochondria)
   Genes: ACAA1 or SCP2 or MYO5B
   Evidence: PMID 1121274, 11356164, 6378901

46. MAR01662, EC 3.1.2.27
   choloyl-CoA + H2O => cholate + CoA + H+  (mitochondria)
   Genes: ACOT8
   Evidence: PMID 11454857, 10944470, 10817395, 11673457

47. MAR03799, EC 3.1.2.2
   H2O + propanoyl-CoA => CoA + H+ + propanoate  (mitochondria)
   Genes: ACOT7 or ACOT2 or BAAT or ACOT4 or ACOT1 or ACOT6
   Evidence: PMID 11013297, 11013297 Closed in the default model.

48. MAR01659
   ATP [cytosol] + choloyl-CoA [cytosol] + H2O [cytosol] => ADP [cytosol] + choloyl-CoA [peroxisome] + H+ [cytosol] + Pi [cytosol]
   Genes: IDH3G or PDZD4 or ABCD1 or SLC6A8 or PNCK or DUSP9 or SSR4 or SRPK3 or BCAP31 or PLXNB3 or L1CAM
   Evidence: PMID 18619829 Closed in the default model.

49. MAR01660, EC 3.1.2.27
   choloyl-CoA + H2O => cholate + CoA + H+  (cytosol)
   Genes: ACOT8
   Evidence: PMID 10884298 Closed in the default model.

50. MAR01830, EC 1.14.13.17
   cholate + H2O + NADP+ => 3alpha,12alpha-dihydroxy-5beta-cholanate + H+ + NADPH + O2  (cytosol)
   Genes: CYP7A1
   Evidence: PMID 12393855, 11344576 Closed in the default model.

51. MAR01832, EC 6.2.1.7
   3alpha,12alpha-dihydroxy-5beta-cholanate + ATP + CoA <=> AMP + deoxycholoyl-CoA + PPi  (cytosol)
   Genes: SLC27A5 or SLC27A2
   Evidence: PMID 6639941

52. MAR01835, EC 2.3.1.65
   CoA + H+ + taurodeoxycholate <=> deoxycholoyl-CoA + taurine  (cytosol)
   Genes: BAAT
   Evidence: PMID 11980911, 11980911, 10884298

53. MAR10069
   deoxycholoyl-CoA + glycine => CoA + glycodeoxycholate  (cytosol) Closed in the default model.

54. Glycodeoxycholic acid sulfotransferase, EC 2.8.2.14
   glycodeoxycholate + PAPS => H+ + PAP + Glycodeoxycholic acid 3-sulfate  (cytosol)
   Genes: SULT2A1
   Evidence: PMID 16949895, 19131563, 25210150 Closed in the default model.

55. MAR01843, EC 2.8.2.14
   PAPS + taurolithocholate <=> H+ + PAP + sulfotaurolithocholate  (cytosol)
   Genes: SULT2A1

56. MAR01668, EC 2.3.1.65
   choloyl-CoA + taurine => CoA + taurocholate  (cytosol)
   Genes: BAAT
   Evidence: PMID 10884298, 12239217, 12543708, 15026425, 3741411, 6884990 Closed in the default model.

57. Taurocholic acid sulfotransferase, EC 2.8.2.14
   PAPS + taurocholate => H+ + PAP + Taurocholic acid 3-sulfate  (cytosol)
   Genes: SULT2A1
   Evidence: PMID 16949895, 19131563, 25210150 Closed in the default model.

58. MAR01723, EC 2.3.1.65
   chenodeoxycholoyl-CoA + taurine => CoA + taurochenodeoxycholate  (cytosol)
   Genes: BAAT
   Evidence: PMID 12810727, 6884990

59. Taurochenodeoxycholic acid 6alpha-hydroxylase, EC 1.14.13.97
   NADPH + O2 + taurochenodeoxycholate => H2O + NADP+ + Taurohyocholic acid; N-(3alpha,6alpha,7alpha-Trihydroxy-5beta-cholan-24-oyl)taurine  (cytosol)
   Genes: CYP3A4
   Evidence: PMID 10216279, 17263554 Closed in the default model.

60. Taurochenodeoxycholic acid sulfotransferase, EC 2.8.2.14
   PAPS + taurochenodeoxycholate => H+ + PAP + Taurochenodeoxycholic acid 3-sulfate  (cytosol)
   Genes: SULT2A1
   Evidence: PMID 16949895, 19131563, 25210150 Closed in the default model.

61. MAR01841, EC 6.2.1.-, 2.3.1.65
   AMP + H+ + PPi + taurolithocholate <=> ATP + lithocholate + taurine  (cytosol)
   Genes: BAAT
   Evidence: PMID 11980911, 11980911

62. MAR01838, EC 1.14.13.97
   2 H+ + lithocholate + NADPH + O2 => H2O + hyodeoxycholate + NADP+  (cytosol)
   Genes: CYP3A4 Closed in the default model.

63. UDP-Glucuronosyltransferase (UGT) cytosolic (hyodeoxycholic acid), EC 2.4.1.17
   hyodeoxycholate + UDP-glucuronate => H+ + UDP + Hyodeoxycholic acid-24glucuronide, HDCA-24G  (cytosol)
   Genes: UGT2A3 or UGT2A1 or UGT1A3
   Evidence: PMID 10529008, 8244999, 21995321, 23756265 Closed in the default model.

64. UDP-Glucuronosyltransferase (UGT) cytosolic (hyodeoxycholic acid), EC 2.4.1.17
   hyodeoxycholate + UDP-glucuronate => H+ + UDP + Hyodeoxycholic acid-6glucuronide, HDCA-6G  (cytosol)
   Genes: UGT2A3 or UGT2B4 or UGT2B7 or UGT2A1
   Evidence: PMID 10529008, 8244999, 23756265 Closed in the default model.

65. MAR10121, EC 6.2.1.7
   ATP + CoA + hyodeoxycholate => AMP + H+ + PPi + hyodeoxycholoyl-CoA  (cytosol) Closed in the default model.

66. MAR10122
   H2O + hyodeoxycholoyl-CoA => CoA + hyodeoxycholate  (cytosol) Closed in the default model.

67. MAR10123
   taurine + hyodeoxycholoyl-CoA => CoA + H+ + tauro-hyodeoxycholic acid  (cytosol) Closed in the default model.

68. MAR10124
   glycine + hyodeoxycholoyl-CoA => CoA + H+ + glycohyodeoxycholic acid  (cytosol) Closed in the default model.

69. MAR01839, EC 1.14.13.95
   H+ + lithocholate + NADPH + O2 => 3alpha,12alpha-dihydroxy-5beta-cholanate + H2O + NADP+  (cytosol)
   Genes: CYP8B1
   Evidence: PMID 11980911

70. MAR01834, EC 3.5.1.24
   3alpha,12alpha-dihydroxy-5beta-cholanate + glycine + H+ => glycodeoxycholate + H2O  (cytosol) Closed in the default model.

71. 3-dehydro-deoxycholic acid formation, EC 1.14.13.97
   3alpha,12alpha-dihydroxy-5beta-cholanate + H+ + NADPH + O2 => 2 H2O + NADP+ + 3-dehydro-Deoxycholate  (cytosol)
   Genes: CYP3A4
   Evidence: PMID 15708356, 17263554 Closed in the default model.

72. UDP-Glucuronosyltransferase (UGT) cytosolic (deoxycholic acid), EC 2.4.1.17
   3alpha,12alpha-dihydroxy-5beta-cholanate + UDP-glucuronate => UDP + Deoxycholic acid-24glucuronide, CDA-24G  (cytosol)
   Genes: UGT2B7 or UGT2A1
   Evidence: PMID 23756265, 21995321 Closed in the default model.

73. UDP-Glucuronosyltransferase (UGT) cytosolic (deoxycholic acid), EC 2.4.1.17
   3alpha,12alpha-dihydroxy-5beta-cholanate + UDP-glucuronate => UDP + Deoxycholic acid-3glucuronide, CDA-3G  (cytosol)
   Genes: UGT2B7 or UGT2A1
   Evidence: PMID 23756265, 21995321 Closed in the default model.

74. Deoxycholic acid sulfotransferase, EC 2.8.2.14
   3alpha,12alpha-dihydroxy-5beta-cholanate + PAPS => H+ + PAP + Deoxycholic acid 3-sulfate  (cytosol)
   Genes: SULT2A1
   Evidence: PMID 16949895, 19131563, 25210150 Closed in the default model.

75. MAR01844, EC 6.2.1.-, 2.3.1.65
   AMP + glycolithocholate + H+ + PPi <=> ATP + glycine + lithocholate  (cytosol)
   Genes: BAAT
   Evidence: PMID 11980911, 11980911

76. MAR01670, EC 2.3.1.65
   choloyl-CoA + glycine => CoA + glycocholate  (cytosol)
   Genes: BAAT
   Evidence: PMID 10884298, 12239217, 12543708, 15026425, 3741411, 6884990

77. Glycocholic acid sulfotransferase, EC 2.8.2.14
   glycocholate + PAPS => H+ + PAP + Glycocholic acid 3-sulfate  (cytosol)
   Genes: SULT2A1
   Evidence: PMID 16949895, 19131563, 25210150 Closed in the default model.

78. MAR01722, EC 2.3.1.65
   chenodeoxycholoyl-CoA + glycine => CoA + glycochenodeoxycholate  (cytosol)
   Genes: BAAT
   Evidence: PMID 12810727, 6884990 Closed in the default model.

79. Glycochenodeoxycholic acid sulfotransferase, EC 2.8.2.14
   glycochenodeoxycholate + PAPS => H+ + PAP + Glycochenodeoxycholic acid 3-sulfate  (cytosol)
   Genes: SULT2A1
   Evidence: PMID 16949895, 19131563, 25210150 Closed in the default model.

80. Formation of Glycoursodeoxycholate
   glycine + Ursodeoxycholyl Coenzyme A => CoA + glycoursodeoxycholate  (cytosol)
   Genes: BAAT
   Evidence: PMID 11344576, 6631218 Closed in the default model.

81. Transport of Bile Acid, Glycoursodeoxycholate, Active Transport
   ATP [cytosol] + glycoursodeoxycholate [cytosol] + H2O [cytosol] => ADP [cytosol] + glycoursodeoxycholate [extracellular] + H+ [cytosol] + Pi [cytosol]
   Genes: ABCB11 or ABCC3 or ABCC11
   Evidence: PMID 19498215 Closed in the default model.

82. Glycoursodeoxycholic acid sulfotransferase, EC 2.8.2.14
   glycoursodeoxycholate + PAPS => H+ + PAP + Glycoursodeoxycholic acid 3-sulfate  (cytosol)
   Genes: SULT2A1
   Evidence: PMID 16949895, 19131563, 25210150 Closed in the default model.

83. MAR10108
   glycine + hyocholoyl-CoA => CoA + H+ + glycohyocholic acid  (cytosol)
   Evidence: PMID 12810727, 6884990 Closed in the default model.

84. MAR10114
   glycine + dehydrocholoyl-CoA => CoA + H+ + glycodehydrocholic acid  (cytosol)
   Evidence: PMID 12810727, 6884990 Closed in the default model.

85. MAR10131
   glycine + ursodeoxycholoyl-CoA => CoA + glycoursodeoxycholate  (cytosol)

86. 3-dehydro-lithocholic acid formation, EC 1.14.13.97
   H+ + lithocholate + NADPH + O2 => 2 H2O + NADP+ + 3-dehydro-Lithocholate  (cytosol)
   Genes: CYP3A4
   Evidence: PMID 15708356, 17263554 Closed in the default model.

87. UDP-Glucuronosyltransferase (UGT) cytosolic (lithocholic acid), EC 2.4.1.17
   lithocholate + UDP-glucuronate => UDP + Lithocholic acid-24glucuronide, CDCA-24G  (cytosol)
   Genes: UGT2A3 or UGT2B7 or UGT2A1 or UGT1A3
   Evidence: PMID 17058234, 23756265, 25210150 Closed in the default model.

88. UDP-Glucuronosyltransferase (UGT) cytosolic (lithocholic acid), EC 2.4.1.17
   lithocholate + UDP-glucuronate => UDP + Lithocholic acid-3glucuronide, CDCA-3G  (cytosol)
   Genes: UGT2A3 or UGT2B7 or UGT2A1
   Evidence: PMID 17058234, 23756265, 25210150, 16749861, 10529008, 21995321 Closed in the default model.

89. Lithocholic acid sulfotransferase, EC 2.8.2.14
   lithocholate + PAPS => H+ + PAP + Lithocholic acid 3-sulfate  (cytosol)
   Genes: SULT2A1
   Evidence: PMID 16949895, 19131563, 25210150 Closed in the default model.

90. Formation of Tauroursodeoxycholate
   taurine + Ursodeoxycholyl Coenzyme A => CoA + tauroursodeoxycholate  (cytosol)
   Genes: BAAT
   Evidence: PMID 11344576, 6631218 Closed in the default model.

91. Transport of Bile Acid, Tauroursodeoxycholate, Active Transport
   ATP [cytosol] + H2O [cytosol] + tauroursodeoxycholate [cytosol] => ADP [cytosol] + H+ [cytosol] + Pi [cytosol] + tauroursodeoxycholate [extracellular]
   Genes: ABCB11 or ABCC3 or ABCC11
   Evidence: PMID 19498215 Closed in the default model.

92. Tauroursodeoxycholic acid sulfotransferase, EC 2.8.2.14
   PAPS + tauroursodeoxycholate => H+ + PAP + Tauroursodeoxycholic acid 3-sulfate  (cytosol)
   Genes: SULT2A1
   Evidence: PMID 16949895, 19131563, 25210150 Closed in the default model.

93. MAR10099
   taurine + omega-muricholoyl-CoA => CoA + H+ + tauro-omega-muricholic acid  (cytosol)
   Evidence: PMID 12810727, 6884990 Closed in the default model.

94. MAR10107
   taurine + hyocholoyl-CoA => CoA + H+ + taurohyocholic acid  (cytosol)
   Evidence: PMID 12810727, 6884990 Closed in the default model.

95. MAR10113
   taurine + dehydrocholoyl-CoA => CoA + H+ + taurodehydrocholic acid  (cytosol)
   Evidence: PMID 12810727, 6884990 Closed in the default model.

96. MAR10130
   taurine + ursodeoxycholoyl-CoA => CoA + tauroursodeoxycholate  (cytosol)

97. 3-dehydrocholic acid formation, EC 1.14.13.97
   cholate + H+ + NADPH + O2 => 2 H2O + NADP+ + 3-Dehydrocholic acid; 3oxo-7alpha,12alpha-Dihydroxy-5beta-cholan-24-oic acid  (cytosol)
   Genes: CYP3A4
   Evidence: PMID 15708356, 17263554 Closed in the default model.

98. UDP-Glucuronosyltransferase (UGT) cytosolic (cholic acid), EC 2.4.1.17
   cholate + UDP-glucuronate => UDP + Cholic acid-24glucuronide, CA-24G  (cytosol)
   Genes: UGT2A1
   Evidence: PMID 10529008, 8244999, 21995321, 23756265 Closed in the default model.

99. Cholic acid sulfotransferase, EC 2.8.2.14
   cholate + PAPS => H+ + PAP + Cholic acid 3-sulfate  (cytosol)
   Genes: SULT2A1
   Evidence: PMID 16949895, 19131563, 25210150 Closed in the default model.

100. MAR01673, EC 1.3.1.3, 1.3.99.6
   7alpha-hydroxycholest-4-en-3-one + H+ + NADPH => 7alpha-hydroxy-5beta-cholestan-3-one + NADP+  (cytosol)
   Genes: AKR1D1
   Evidence: PMID 7508385 Closed in the default model.

101. MAR01676, EC 1.1.1.213, 1.1.1.50
   7alpha-hydroxy-5beta-cholestan-3-one + H+ + NADPH => 5beta-cholestane-3alpha,7alpha-diol + NADP+  (cytosol)
   Genes: AKR1C2 or AKR1C1 or AKR1C3 or AKR1C4
   Evidence: PMID 1554355, 1591235, 3459552 Closed in the default model.

102. MAR01681, EC 1.14.13.15
   5beta-cholestane-3alpha,7alpha-diol + H+ + NADPH + O2 => 5beta-cholestane-3alpha,7alpha,26-triol + H2O + NADP+  (cytosol)
   Genes: CYP27A1
   Evidence: PMID 1708392, 2019602, 9660774 Closed in the default model.

103. RE1826C, EC 1.1.1.1
   5beta-cholestane-3alpha,7alpha-diol + H+ + NADPH + O2 => H2O + NADP+ + 5beta-cholestane-3alpha,7alpha,27-triol  (cytosol)
   Evidence: PMID 11454857 Closed in the default model.

104. RE1804C, EC 1.5.3.11
   NAD+ + 5beta-cholestane-3alpha,7alpha,27-triol => 3alpha,7alpha-dihydroxy-5beta-cholestan-26-al + H+ + NADH  (cytosol)
   Evidence: PMID 9660774 Closed in the default model.

105. MAR01684, EC 1.1.1.1
   3alpha,7alpha-dihydroxy-5beta-cholestan-26-al + H+ + NADH => 5beta-cholestane-3alpha,7alpha,26-triol + NAD+  (cytosol)
   Genes: ADHFE1 or ADH6 or ADH1A or ADH7 or ADH1B or ADH5 or ADH4 or ADH1C
   Evidence: PMID 5487878, 6338006, 6379302 Closed in the default model.

106. MAR01692, EC 1.2.1.3
   3alpha,7alpha-dihydroxy-5beta-cholestan-26-al + H2O + NAD+ => 3alpha,7alpha-dihydroxy-5beta-cholestanate + 2 H+ + NADH  (cytosol)
   Genes: ALDH3A2 or ALDH2 or ALDH1B1 or ALDH9A1 or ALDH7A1
   Evidence: PMID 11182138, 8155713, 9538213 Closed in the default model.

107. MAR01697, EC 6.2.1.28, 6.2.1.7
   3alpha,7alpha-dihydroxy-5beta-cholestanate + ATP + CoA => 25(R)DHCA-CoA + AMP + PPi  (cytosol)
   Genes: SLC27A5 or SLC27A2
   Evidence: PMID 10479480, 10749848, 11980911

108. Propionyl Coenzyme A C2-Trimethyltridecanoyltransferase, EC 2.3.1.154
   25(R)DHCA-CoA + CoA + O2 => chenodeoxycholoyl-CoA + H2O + propanoyl-CoA  (cytosol)
   Evidence: PMID 10706581 Closed in the default model.

109. MAR01718, EC 3.1.2.2
   chenodeoxycholoyl-CoA + H2O => chenodiol + CoA + H+  (cytosol)
   Genes: ACOT7 or ACOT2 or BAAT or ACOT4 or ACOT1 or ACOT6
   Evidence: PMID 11673457, 11454857, 10944470, 10817395 Closed in the default model.

110. MAR01726, EC 6.2.1.7
   AMP + chenodeoxycholoyl-CoA + PPi <=> ATP + chenodiol + CoA  (cytosol)
   Genes: SLC27A5 or SLC27A2
   Evidence: PMID 10749848, 10884298, 15026425, 438652, 6173037

111. MAR01729, EC 2.8.2.14
   chenodiol + PAPS => H+ + PAP + sulfochenodeoxycholate  (cytosol)
   Genes: SULT2A1

112. MAR01730, EC 3.1.6.2
   H2O + sulfochenodeoxycholate => chenodiol + H+ + sulfate  (cytosol)
   Genes: STS
   Evidence: PMID 1606923, 10049998 Closed in the default model.

113. RE1807C, EC 5.3.3.8
   3alpha,7alpha-dihydroxy-5beta-cholestan-26-al + H2O + NADP+ => 3alpha,7alpha-dihydroxy-5beta-cholestanate + 2 H+ + NADPH  (cytosol)
   Evidence: PMID 9660774 Closed in the default model.

114. MAR01678, EC 1.1.1.50
   7alpha-hydroxy-5beta-cholestan-3-one + H+ + NADH => 5beta-cholestane-3alpha,7alpha-diol + NAD+  (cytosol)
   Genes: AKR1C4
   Evidence: PMID 1554355, 1591235, 3459552 Closed in the default model.

115. MAR01682, EC 1.14.13.15
   5beta-cholestane-3alpha,7alpha-diol + H+ + NADPH + O2 => 5beta-cholestane-3alpha,7alpha,26-triol + H2O + NADP+  (mitochondria)
   Genes: CYP27A1
   Evidence: PMID 1708392, 2019602, 9660774 Closed in the default model.

116. MAR01685, EC 1.14.13.15
   5beta-cholestane-3alpha,7alpha,26-triol + NADP+ => 3alpha,7alpha-dihydroxy-5beta-cholestan-26-al + H+ + NADPH  (mitochondria)
   Genes: CYP27A1
   Evidence: PMID 1708392, 9660774 Closed in the default model.

Subsystem: Bile acid biosynthesis